A KEGG organism pathway
Organism: Buchnera aphidicola Tuc7 (Acyrthosiphon pisum) (Prokaryotes > Bacteria > Enterobacteria > Buchnera)
The steps and any description are KEGG's general ones. This genome's genes are matched to them by orthology.

Genes
  mfd (BUAPTUC7_290): transcription-repair coupling factor [K03723; EC 5.6.2.4]
  lig (BUAPTUC7_067): DNA ligase (NAD+) [K01972; EC 6.5.1.2]

Name of this pathway: Nucleotide excision repair - Buchnera aphidicola Tuc7 (Acyrthosiphon pisum)
KEGG pathway bau03420
Class: Genetic Information Processing > Replication and repair

Nucleotide excision repair (NER) is a mechanism to recognize and repair bulky DNA damage caused by compounds, environmental carcinogens, and exposure to UV-light. In humans hereditary defects in the NER pathway are linked to at least three diseases: xeroderma pigmentosum (XP), Cockayne syndrome (CS), and trichothiodystrophy (TTD). The repair of damaged DNA involves at least 30 polypeptides within two different sub-pathways of NER known as transcription-coupled repair (TCR-NER) and global genome repair (GGR-NER). TCR refers to the expedited repair of lesions located in the actively transcribed strand of genes by RNA polymerase II (RNAP II). In GGR-NER the first step of damage recognition involves XPC-hHR23B complex together with XPE complex (in prokaryotes, uvrAB complex). The following steps of GGR-NER and TCR-NER are similar.
